NT5044 (franciscozorrilla/melanie_screen_GEMs): Inorganic Ion Transport and Metabolism
Organism: an organism or community that the file does not name
50 reactions and 24 genes.
The model file names no subsystems; reactions are grouped by the subsystem or pathway that their identifiers have in BiGG, VMH, KEGG or MetaCyc, so a group may be only a fragment of its pathway.

1. Calcium (Ca+2) transport out via proton antiport (periplasm)
   Calcium [cytosol] + H+ [periplasm] => H+ [cytosol] + Calcium [periplasm]

2. Chloride transport out via proton antiport (2:1) (periplasm)
   H+ [cytosol] + 2 Chloride [periplasm] => 2 Chloride [cytosol] + H+ [periplasm]
   Genes: NC_017867_1_1033

3. Copper (Cu+2) ABC transporter (periplasm), EC 3.6.3.4
   ATP [cytosol] + Cu2+ [cytosol] + H2O [cytosol] => ADP [cytosol] + H+ [cytosol] + Phosphate [cytosol] + Cu2+ [periplasm]
   Genes: NC_017867_1_92

4. FMNH2-dependent monooxygenase, EC 1.14.14.5
   Reduced FMN + Isethionic acid + O2 => FMN + Glycolaldehyde + H+ + H2O + Sulfite  (cytosol)

5. FMNH2-dependent monooxygenase (methanesulfonate), EC 1.14.14.5
   Reduced FMN + Methanesulfonate + O2 => Formaldehyde + FMN + H+ + H2O + Sulfite  (cytosol)

6. FMNH2-dependent monooxygenase (ethanesulfonate)
   Ethanesulfonate + Reduced FMN + O2 => Acetaldehyde + FMN + H+ + H2O + Sulfite  (cytosol)

7. Fe-enterobactin transport via ABC system (periplasm), EC 3.6.3.34
   ATP [cytosol] + H2O [cytosol] + Fe-enterobactin [periplasm] => ADP [cytosol] + Fe-enterobactin [cytosol] + H+ [cytosol] + Phosphate [cytosol]

8. Fe-enterobactin reduction (Fe(III)-unloading)
   2 Fe-enterobactin + Reduced FMN => 2 Enterochelin + 2 Fe2+ + FMN + 2 H+  (cytosol)

9. Iron (Fe+2) transport out via proton antiport (periplasm)
   Fe2+ [cytosol] + H+ [periplasm] => H+ [cytosol] + Fe2+ [periplasm]

10. Iron (II) transport via ABC system (periplasm)
   ATP [cytosol] + H2O [cytosol] + Fe2+ [periplasm] => ADP [cytosol] + Fe2+ [cytosol] + H+ [cytosol] + Phosphate [cytosol]
   Genes: NC_017867_1_993

11. Iron (II) transport in via proton symport (periplasm)
   Fe2+ [periplasm] + H+ [periplasm] => Fe2+ [cytosol] + H+ [cytosol]
   Genes: NC_017867_1_1348

12. Ferroxidase, EC 1.16.3.1
   4 Fe2+ + 4 H+ + O2 => 4 Fe3+ + 2 H2O  (periplasm)

13. Iron (III) transport via ABC system (periplasm to cytoplasm), EC 3.6.3.30
   ATP [cytosol] + H2O [cytosol] + Fe3+ [periplasm] => ADP [cytosol] + Fe3+ [cytosol] + H+ [cytosol] + Phosphate [cytosol]
   Genes: NC_017867_1_792

14. Fe-enterobactin reduction (Fe(III)-unloading)
   2 Fe-enterobactin + Reduced riboflavin => 2 Enterochelin + 2 Fe2+ + 2 H+ + Riboflavin  (cytosol)

15. Enterochelin transport (secretion periplasm)
   Enterochelin [periplasm] + H+ [periplasm] => H+ [cytosol] + Enterochelin [extracellular space]

16. Mercury (Hg+2) ABC transporter (periplasm)
   ATP [cytosol] + H2O [cytosol] + Hg2+ [cytosol] => ADP [cytosol] + H+ [cytosol] + Phosphate [cytosol] + Hg2+ [periplasm]
   Genes: NC_017867_1_92

17. Magnesium (Mg+2) transport in/out via proton antiport (periplasm)
   2 H+ [cytosol] + Magnesium [periplasm] <=> Magnesium [cytosol] + 2 H+ [periplasm]

18. Magnesium (Mg+2) ABC transporter (ubtake, periplasm), EC 3.6.3.2
   ATP [cytosol] + H2O [cytosol] + Magnesium [periplasm] => ADP [cytosol] + H+ [cytosol] + Magnesium [cytosol] + Phosphate [cytosol]
   Genes: NC_017867_1_1091

19. Sodium proton antiporter (H:NA is 2) (periplasm)
   Sodium [cytosol] + 2 H+ [periplasm] => 2 H+ [cytosol] + Sodium [periplasm]
   Genes: NC_017867_1_1028

20. Sodium transport out via proton antiport (cytoplasm to periplasm)
   Sodium [cytosol] + H+ [periplasm] => H+ [cytosol] + Sodium [periplasm]
   Genes: NC_017867_1_437

21. Ammonia reversible transport (periplasm)
   Ammonium [periplasm] <=> Ammonium [cytosol]
   Genes: none (spontaneous)

22. Nitrite transport in via proton symport, reversible (periplasm)
   H+ [periplasm] + Nitrite [periplasm] <=> H+ [cytosol] + Nitrite [cytosol]

23. O2 transport via diffusion (periplasm)
   O2 [periplasm] <=> O2 [cytosol]
   Genes: none (spontaneous)

24. Phosphate transport via ABC system (uptake, periplasm), EC 3.6.3.27
   ATP [cytosol] + H2O [cytosol] + Phosphate [periplasm] => ADP [cytosol] + H+ [cytosol] + 2 Phosphate [cytosol]
   Genes: NC_017867_1_331 or (NC_017867_1_330 and NC_017867_1_331) or (NC_017867_1_329 and NC_017867_1_330 and NC_017867_1_331)

25. Salmochelin S4 Fe III transport via ABC system periplasm
   ATP [cytosol] + H2O [cytosol] + Salmochelin-S4-Fe-III [periplasm] => ADP [cytosol] + H+ [cytosol] + Phosphate [cytosol] + Salmochelin-S4-Fe-III [cytosol]
   Genes: NC_017867_1_196

26. Salmochelin S4 Fe III reduction Fe III unloading
   FADH2 + 2 Salmochelin-S4-Fe-III => FAD + 2 Fe2+ + 2 H+ + 2 Salmochelin-S4  (cytosol)

27. Salmochelin S4 Fe III reduction Fe III unloading
   Reduced FMN + 2 Salmochelin-S4-Fe-III => 2 Fe2+ + FMN + 2 H+ + 2 Salmochelin-S4  (cytosol)

28. Salmochelin S4 Fe III reduction Fe III unloading
   Reduced riboflavin + 2 Salmochelin-S4-Fe-III => 2 Fe2+ + 2 H+ + Riboflavin + 2 Salmochelin-S4  (cytosol)

29. Salmochelin s4 hydrolase
   H2O + Salmochelin-S4 => Salmochelin-S2  (periplasm)

30. Salmochelin s2 secretion
   Salmochelin-S2 [periplasm] => Salmochelin-S2 [extracellular space]

31. Salmochelin S4 transport secretion periplasm
   H+ [periplasm] + Salmochelin-S4 [periplasm] => H+ [cytosol] + Salmochelin-S4 [extracellular space]

32. Sulfate transport via ABC system (periplasm), EC 3.6.3.25
   ATP [cytosol] + H2O [cytosol] + Sulfate [periplasm] => ADP [cytosol] + H+ [cytosol] + Phosphate [cytosol] + Sulfate [cytosol]
   Genes: NC_017867_1_682 or NC_017867_1_820

33. Thiosulfate transport via ABC system (periplasm), EC 3.6.3.25
   ATP [cytosol] + H2O [cytosol] + Thiosulfate [periplasm] => ADP [cytosol] + H+ [cytosol] + Phosphate [cytosol] + Thiosulfate [cytosol]
   Genes: NC_017867_1_682 or NC_017867_1_820

34. Cadmium (Cd+2) ABC transporter (periplasm), EC 3.6.3.46
   ATP [cytosol] + Cadmium [cytosol] + H2O [cytosol] => ADP [cytosol] + H+ [cytosol] + Phosphate [cytosol] + Cadmium [periplasm]
   Genes: NC_017867_1_92

35. Cadmium (+2) transport in via permease (no H+)
   Cadmium [periplasm] => Cadmium [cytosol]

36. Cadmium (Cd+2) transport out via proton antiport (periplasm)
   Cadmium [cytosol] + H+ [periplasm] => H+ [cytosol] + Cadmium [periplasm]
   Genes: NC_017867_1_1171

37. Cobalt (Co+2) ABC transporter (periplasm)
   ATP [cytosol] + Co2+ [cytosol] + H2O [cytosol] => ADP [cytosol] + H+ [cytosol] + Phosphate [cytosol] + Co2+ [periplasm]
   Genes: NC_017867_1_92

38. Cobalt II transport via ABC system periplasm I
   ATP [cytosol] + H2O [cytosol] + Co2+ [periplasm] => ADP [cytosol] + Co2+ [cytosol] + H+ [cytosol] + Phosphate [cytosol]

39. Cobalt (Co+2) transport out via proton antiport (periplasm)
   Co2+ [cytosol] + H+ [periplasm] => H+ [cytosol] + Co2+ [periplasm]
   Genes: NC_017867_1_1171

40. Cobalt transport in via permease (no H+)
   Co2+ [periplasm] => Co2+ [cytosol]

41. Potassium transport in via proton symport (periplasm)
   H+ [periplasm] + Potassium [periplasm] => H+ [cytosol] + Potassium [cytosol]
   Genes: NC_017867_1_1477 or NC_017867_1_1549

42. Potassium transport out via proton antiport (periplasm)
   Potassium [cytosol] + H+ [periplasm] => H+ [cytosol] + Potassium [periplasm]

43. Manganese (Mn+2) transport out via proton antiport (periplasm)
   Mn2+ [cytosol] + H+ [periplasm] => H+ [cytosol] + Mn2+ [periplasm]
   Genes: NC_017867_1_1171

44. Manganese Mn2 transport via ABC system periplasm, EC 3.6.3.35
   ATP [cytosol] + H2O [cytosol] + Mn2+ [periplasm] => ADP [cytosol] + H+ [cytosol] + Mn2+ [cytosol] + Phosphate [cytosol]
   Genes: NC_017867_1_948 or (NC_017867_1_847 and NC_017867_1_949) or (NC_017867_1_948 and NC_017867_1_949)

45. Nickle (Ni+2) ABC transporter (periplasm), EC 3.6.3.24
   ATP [cytosol] + H2O [cytosol] + Nickel [cytosol] => ADP [cytosol] + H+ [cytosol] + Phosphate [cytosol] + Nickel [periplasm]
   Genes: NC_017867_1_92

46. Nickel transport via ABC system (uptake, periplasm), EC 3.6.3.24
   ATP [cytosol] + H2O [cytosol] + Nickel [periplasm] => ADP [cytosol] + H+ [cytosol] + Nickel [cytosol] + Phosphate [cytosol]
   Genes: NC_017867_1_1091 or NC_017867_1_263 or NC_017867_1_534 or (NC_017867_1_534 and NC_017867_1_665)

47. Nickle (Ni+2) transport out via proton antiport (periplasm)
   Nickel [cytosol] + H+ [periplasm] => H+ [cytosol] + Nickel [periplasm]
   Genes: NC_017867_1_1171

48. Zinc (Zn+2) ABC transporter, efflux (periplasm), EC 3.6.3.5
   ATP [cytosol] + H2O [cytosol] + Zinc [cytosol] => ADP [cytosol] + H+ [cytosol] + Phosphate [cytosol] + Zinc [periplasm]
   Genes: NC_017867_1_92

49. Zinc (Zn+2) transport via ABC system (periplasm), EC 3.6.3.5
   ATP [cytosol] + H2O [cytosol] + Zinc [periplasm] => ADP [cytosol] + H+ [cytosol] + Phosphate [cytosol] + Zinc [cytosol]
   Genes: NC_017867_1_263 or NC_017867_1_480 or NC_017867_1_948 or (NC_017867_1_263 and NC_017867_1_949) or (NC_017867_1_820 and NC_017867_1_949) or (NC_017867_1_847 and NC_017867_1_949)

50. Zinc (Zn+2) transport out via proton antiport (periplasm)
   Zinc [cytosol] + H+ [periplasm] => H+ [cytosol] + Zinc [periplasm]
   Genes: NC_017867_1_1171

Genes: NC_017867_1_92, NC_017867_1_1171, NC_017867_1_1033, NC_017867_1_993, NC_017867_1_1348, NC_017867_1_792, NC_017867_1_1477, NC_017867_1_1549, NC_017867_1_1091, NC_017867_1_948, NC_017867_1_847, NC_017867_1_949, NC_017867_1_1028, NC_017867_1_437, NC_017867_1_263, NC_017867_1_534, NC_017867_1_665, NC_017867_1_331, NC_017867_1_330, NC_017867_1_329, NC_017867_1_196, NC_017867_1_682, NC_017867_1_820, NC_017867_1_480